A KEGG organism pathway
Organism: Pirellula staleyi (Prokaryotes > Bacteria > Planctomycetota > Pirellula) (part 1 of 2)
The steps and any description are KEGG's general ones. This genome's genes are matched to them by orthology.

Reaction sequence 1
1) Pyruvate <=> (S)-2-Acetolactate. (S)-2-Acetolactate + CO2 <=> 2 Pyruvate (R00226, EC 2.2.1.6). Catalysed by acetolactate synthase I/II/III large subunit: Psta_1779; acetolactate synthase I/III small subunit: Psta_4688.
2) (S)-2-Acetolactate <=> 3-Hydroxy-3-methyl-2-oxobutanoic acid (R05071, EC 1.1.1.86). Catalysed by ketol-acid reductoisomerase: Psta_4689.
3) 3-Hydroxy-3-methyl-2-oxobutanoic acid <=> (R)-2,3-Dihydroxy-3-methylbutanoate. (R)-2,3-Dihydroxy-3-methylbutanoate + NADP+ <=> 3-Hydroxy-3-methyl-2-oxobutanoic acid + NADPH + H+ (R04440, EC 1.1.1.86). Catalysed by ketol-acid reductoisomerase: Psta_4689.
- Alternative to steps 2-3: (S)-2-Acetolactate => (R)-2,3-Dihydroxy-3-methylbutanoate. (R)-2,3-Dihydroxy-3-methylbutanoate + NADP+ <=> (S)-2-Acetolactate + NADPH + H+ (R04439, EC 1.1.1.86). Catalysed by ketol-acid reductoisomerase: Psta_4689.
4) (R)-2,3-Dihydroxy-3-methylbutanoate <=> 3-Methyl-2-oxobutanoic acid. (R)-2,3-Dihydroxy-3-methylbutanoate <=> 3-Methyl-2-oxobutanoic acid + H2O (R04441, EC 4.2.1.9). Catalysed by dihydroxy-acid dehydratase: Psta_3292.
5) 3-Methyl-2-oxobutanoic acid <=> L-Valine. L-Valine + 2-Oxoglutarate <=> 3-Methyl-2-oxobutanoic acid + L-Glutamate (R01214, EC 2.6.1.42). Catalysed by branched-chain amino acid aminotransferase: Psta_0643.
6) New starting compound: 2-Oxobutanoate <=> (S)-2-Aceto-2-hydroxybutanoate. Pyruvate + 2-Oxobutanoate <=> (S)-2-Aceto-2-hydroxybutanoate + CO2 (R08648, EC 2.2.1.6). Catalysed by acetolactate synthase I/II/III large subunit: Psta_1779; acetolactate synthase I/III small subunit: Psta_4688.
7) (S)-2-Aceto-2-hydroxybutanoate <=> (R)-3-Hydroxy-3-methyl-2-oxopentanoate (R05069, EC 1.1.1.86). Catalysed by ketol-acid reductoisomerase: Psta_4689.
8) (R)-3-Hydroxy-3-methyl-2-oxopentanoate <=> (R)-2,3-Dihydroxy-3-methylpentanoate. (R)-2,3-Dihydroxy-3-methylpentanoate + NADP+ <=> (R)-3-Hydroxy-3-methyl-2-oxopentanoate + NADPH + H+ (R05068, EC 1.1.1.86). Catalysed by ketol-acid reductoisomerase: Psta_4689.
9) (R)-2,3-Dihydroxy-3-methylpentanoate <=> (S)-3-Methyl-2-oxopentanoic acid. (R)-2,3-Dihydroxy-3-methylpentanoate <=> (S)-3-Methyl-2-oxopentanoic acid + H2O (R05070, EC 4.2.1.9). Catalysed by dihydroxy-acid dehydratase: Psta_3292.
10) (S)-3-Methyl-2-oxopentanoic acid <=> L-Isoleucine. L-Isoleucine + 2-Oxoglutarate <=> (S)-3-Methyl-2-oxopentanoic acid + L-Glutamate (R02199, EC 2.6.1.42). Catalysed by branched-chain amino acid aminotransferase: Psta_0643.

Reaction sequence 2
1) 5-Phospho-alpha-D-ribose 1-diphosphate <=> 1-(5-Phospho-D-ribosyl)-ATP. 1-(5-Phospho-D-ribosyl)-ATP + Diphosphate <=> ATP + 5-Phospho-alpha-D-ribose 1-diphosphate (R01071, EC 2.4.2.17). Catalysed by ATP phosphoribosyltransferase: Psta_4701.
2) 1-(5-Phospho-D-ribosyl)-ATP <=> Phosphoribosyl-AMP. 1-(5-Phospho-D-ribosyl)-ATP + H2O <=> Phosphoribosyl-AMP + Diphosphate (R04035, EC 3.6.1.31). Catalysed by phosphoribosyl-ATP pyrophosphohydrolase: Psta_4703; phosphoribosyl-AMP cyclohydrolase / phosphoribosyl-ATP pyrophosphohydrolase: Psta_2019.
3) Phosphoribosyl-AMP <=> 5-(5-Phospho-D-ribosylaminoformimino)-1-(5-phosphoribosyl)-imidazole-4-carboxamide. Phosphoribosyl-AMP + H2O <=> 5-(5-Phospho-D-ribosylaminoformimino)-1-(5-phosphoribosyl)-imidazole-4-carboxamide (R04037, EC 3.5.4.19). Catalysed by phosphoribosyl-AMP cyclohydrolase / phosphoribosyl-ATP pyrophosphohydrolase: Psta_2019.
4) 5-(5-Phospho-D-ribosylaminoformimino)-1-(5-phosphoribosyl)-imidazole-4-carboxamide <=> N-(5'-Phospho-D-1'-ribulosylformimino)-5-amino-1-(5''-phospho-D-ribosyl)-4-imidazolecarboxamide (R04640, EC 5.3.1.16). Catalysed by phosphoribosylformimino-5-aminoimidazole carboxamide ribotide isomerase: Psta_1672, Psta_4421.
5) N-(5'-Phospho-D-1'-ribulosylformimino)-5-amino-1-(5''-phospho-D-ribosyl)-4-imidazolecarboxamide <=> D-erythro-1-(Imidazol-4-yl)glycerol 3-phosphate. N-(5'-Phospho-D-1'-ribulosylformimino)-5-amino-1-(5''-phospho-D-ribosyl)-4-imidazolecarboxamide + L-Glutamine <=> D-erythro-1-(Imidazol-4-yl)glycerol 3-phosphate + 1-(5'-Phosphoribosyl)-5-amino-4-imidazolecarboxamide + L-Glutamate (R04558, EC 4.3.2.10). Catalysed by imidazole glycerol-phosphate synthase subunit HisF: Psta_1743; imidazole glycerol-phosphate synthase subunit HisH: Psta_4422.
6) D-erythro-1-(Imidazol-4-yl)glycerol 3-phosphate <=> 3-(Imidazol-4-yl)-2-oxopropyl phosphate. D-erythro-1-(Imidazol-4-yl)glycerol 3-phosphate <=> 3-(Imidazol-4-yl)-2-oxopropyl phosphate + H2O (R03457, EC 4.2.1.19). Catalysed by imidazoleglycerol-phosphate dehydratase: Psta_4387.
7) 3-(Imidazol-4-yl)-2-oxopropyl phosphate <=> L-Histidinol phosphate. L-Histidinol phosphate + 2-Oxoglutarate <=> 3-(Imidazol-4-yl)-2-oxopropyl phosphate + L-Glutamate (R03243, EC 2.6.1.9). Catalysed by histidinol-phosphate aminotransferase: Psta_4386.
8) L-Histidinol phosphate <=> L-Histidinol. L-Histidinol phosphate + H2O <=> L-Histidinol + Orthophosphate (R03013, EC 3.1.3.15). Catalysed by histidinol-phosphatase: Psta_4004.
9) L-Histidinol <=> L-Histidinal. L-Histidinol + NAD+ <=> L-Histidinal + NADH + H+ (R03012, EC 1.1.1.23). Catalysed by histidinol dehydrogenase: Psta_4385.
10) L-Histidinal <=> L-Histidine. L-Histidinal + H2O + NAD+ <=> L-Histidine + NADH + H+ (R01163, EC 1.1.1.23). Catalysed by histidinol dehydrogenase: Psta_4385.

Reaction sequence 3
1) L-Glutamate <=> L-Glutamyl-tRNA(Glu). tRNA(Glu) + L-Glutamate + ATP <=> L-Glutamyl-tRNA(Glu) + Diphosphate + AMP (R05578, EC 6.1.1.17). Catalysed by glutamyl-tRNA synthetase: Psta_0020, Psta_0180.
2) L-Glutamyl-tRNA(Glu) <=> (S)-4-Amino-5-oxopentanoate. L-Glutamyl-tRNA(Glu) + NADPH + H+ <=> (S)-4-Amino-5-oxopentanoate + tRNA(Glu) + NADP+ (R04109, EC 1.2.1.70). Catalysed by glutamyl-tRNA reductase: Psta_0387.
3) (S)-4-Amino-5-oxopentanoate <=> 5-Aminolevulinate. 5-Aminolevulinate <=> (S)-4-Amino-5-oxopentanoate (R02272, EC 5.4.3.8). Catalysed by glutamate-1-semialdehyde 2,1-aminomutase: Psta_2812.
4) 5-Aminolevulinate <=> Porphobilinogen. 2 5-Aminolevulinate <=> Porphobilinogen + 2 H2O (R00036, EC 4.2.1.24). Catalysed by porphobilinogen synthase: Psta_2811.
5) Porphobilinogen <=> Hydroxymethylbilane. 4 Porphobilinogen + H2O <=> Hydroxymethylbilane + 4 Ammonia (R00084, EC 2.5.1.61). Catalysed by hydroxymethylbilane synthase: Psta_2360.
6) Hydroxymethylbilane <=> Uroporphyrinogen III. Hydroxymethylbilane <=> Uroporphyrinogen III + H2O (R03165, EC 4.2.1.75). Catalysed by uroporphyrinogen III methyltransferase / synthase: Psta_4644.
7) Uroporphyrinogen III <=> Coproporphyrinogen III. Uroporphyrinogen III <=> Coproporphyrinogen III + 4 CO2 (R03197, EC 4.1.1.37). Catalysed by uroporphyrinogen decarboxylase: Psta_0166.
8) Coproporphyrinogen III <=> Protoporphyrinogen IX. Coproporphyrinogen III + 2 S-Adenosyl-L-methionine <=> Protoporphyrinogen IX + 2 CO2 + 2 L-Methionine + 2 5'-Deoxyadenosine (R06895, EC 1.3.98.3). Catalysed by oxygen-independent coproporphyrinogen III oxidase: Psta_0142.
9) Protoporphyrinogen IX <=> Protoporphyrin. Protoporphyrinogen IX + 3 Oxygen <=> Protoporphyrin + 3 Hydrogen peroxide (R03222, EC 1.3.3.4). Catalysed by protoporphyrinogen/coproporphyrinogen III oxidase: Psta_4696.
10) Protoporphyrin <=> Heme. Protoporphyrin + Fe2+ <=> Heme + 2 H+ (R00310, EC 4.98.1.1). Catalysed by protoporphyrin/coproporphyrin ferrochelatase: Psta_2447.

Reaction sequence 4
1) L-Aspartate <=> 4-Phospho-L-aspartate. ATP + L-Aspartate <=> ADP + 4-Phospho-L-aspartate (R00480, EC 2.7.2.4). Catalysed by aspartate kinase: Psta_4303.
2) 4-Phospho-L-aspartate <=> L-Aspartate 4-semialdehyde. L-Aspartate 4-semialdehyde + Orthophosphate + NADP+ <=> 4-Phospho-L-aspartate + NADPH + H+ (R02291, EC 1.2.1.11). Catalysed by aspartate-semialdehyde dehydrogenase: Psta_4218.
3) L-Aspartate 4-semialdehyde <=> (2S,4S)-4-Hydroxy-2,3,4,5-tetrahydrodipicolinate. L-Aspartate 4-semialdehyde + Pyruvate <=> (2S,4S)-4-Hydroxy-2,3,4,5-tetrahydrodipicolinate + H2O (R10147, EC 4.3.3.7). Catalysed by 4-hydroxy-tetrahydrodipicolinate synthase: Psta_3039.
4) (2S,4S)-4-Hydroxy-2,3,4,5-tetrahydrodipicolinate <=> 2,3,4,5-Tetrahydrodipicolinate. 2,3,4,5-Tetrahydrodipicolinate + NAD+ + H2O <=> (2S,4S)-4-Hydroxy-2,3,4,5-tetrahydrodipicolinate + NADH + H+ (R04198, EC 1.17.1.8). Catalysed by 4-hydroxy-tetrahydrodipicolinate reductase: Psta_0616. Alternatively: 2,3,4,5-Tetrahydrodipicolinate + NADP+ + H2O <=> (2S,4S)-4-Hydroxy-2,3,4,5-tetrahydrodipicolinate + NADPH + H+ (R04199, EC 1.17.1.8). Catalysed by 4-hydroxy-tetrahydrodipicolinate reductase: Psta_0616.
5) 2,3,4,5-Tetrahydrodipicolinate <=> LL-2,6-Diaminoheptanedioate. LL-2,6-Diaminoheptanedioate + 2-Oxoglutarate <=> 2,3,4,5-Tetrahydrodipicolinate + L-Glutamate + H2O (R07613, EC 2.6.1.83). Catalysed by LL-diaminopimelate aminotransferase: Psta_1914.
6) LL-2,6-Diaminoheptanedioate <=> meso-2,6-Diaminoheptanedioate (R02735, EC 5.1.1.7). Catalysed by diaminopimelate epimerase: Psta_3974.
7) meso-2,6-Diaminoheptanedioate <=> L-Lysine. meso-2,6-Diaminoheptanedioate <=> L-Lysine + CO2 (R00451, EC 4.1.1.20). Catalysed by diaminopimelate decarboxylase: Psta_0151.

Reaction sequence 5
1) Chorismate <=> Anthranilate. Chorismate + Ammonia <=> Anthranilate + Pyruvate + H2O (R00985, EC 4.1.3.27). Catalysed by anthranilate synthase component I: Psta_3829; anthranilate synthase component II: Psta_2632, Psta_2707. Alternatively: Chorismate + L-Glutamine <=> Anthranilate + Pyruvate + L-Glutamate (R00986, EC 4.1.3.27). Catalysed by anthranilate synthase component I: Psta_3829; anthranilate synthase component II: Psta_2632, Psta_2707.
2) Anthranilate <=> N-(5-Phospho-D-ribosyl)anthranilate. N-(5-Phospho-D-ribosyl)anthranilate + Diphosphate <=> Anthranilate + 5-Phospho-alpha-D-ribose 1-diphosphate (R01073, EC 2.4.2.18). Catalysed by anthranilate phosphoribosyltransferase: Psta_4313.
3) N-(5-Phospho-D-ribosyl)anthranilate <=> 1-(2-Carboxyphenylamino)-1-deoxy-D-ribulose 5-phosphate (R03509, EC 5.3.1.24). Catalysed by phosphoribosylanthranilate isomerase: Psta_2005, Psta_3177.
4) 1-(2-Carboxyphenylamino)-1-deoxy-D-ribulose 5-phosphate <=> Indoleglycerol phosphate. 1-(2-Carboxyphenylamino)-1-deoxy-D-ribulose 5-phosphate <=> Indoleglycerol phosphate + CO2 + H2O (R03508, EC 4.1.1.48). Catalysed by indole-3-glycerol phosphate synthase: Psta_0336.
5) Indoleglycerol phosphate <=> L-Tryptophan. L-Serine + Indoleglycerol phosphate <=> L-Tryptophan + D-Glyceraldehyde 3-phosphate + H2O (R02722, EC 4.2.1.20). Catalysed by tryptophan synthase alpha chain: Psta_3809; tryptophan synthase beta chain: Psta_3810.

Reaction sequence 6
1) Ammonia <=> L-Glutamine. ATP + L-Glutamate + Ammonia <=> ADP + Orthophosphate + L-Glutamine (R00253, EC 6.3.1.2). Catalysed by glutamine synthetase: Psta_1753, Psta_1754.
2) L-Glutamine <=> Carbamoyl phosphate. 2 ATP + L-Glutamine + HCO3- + H2O <=> 2 ADP + Orthophosphate + L-Glutamate + Carbamoyl phosphate (R00575, EC 6.3.5.5). Catalysed by carbamoyl-phosphate synthase large subunit: Psta_1525; carbamoyl-phosphate synthase small subunit: Psta_4606.
3) Carbamoyl phosphate <=> L-Citrulline. Carbamoyl phosphate + L-Ornithine <=> Orthophosphate + L-Citrulline (R01398, EC 2.1.3.3). Catalysed by ornithine carbamoyltransferase: Psta_2679.
4) L-Citrulline <=> N-(L-Arginino)succinate. ATP + L-Citrulline + L-Aspartate <=> AMP + Diphosphate + N-(L-Arginino)succinate (R01954, EC 6.3.4.5). Catalysed by argininosuccinate synthase: Psta_3843.
5) N-(L-Arginino)succinate <=> L-Arginine. N-(L-Arginino)succinate <=> Fumarate + L-Arginine (R01086, EC 4.3.2.1). Catalysed by argininosuccinate lyase: Psta_0383.
6) L-Arginine <=> CO2 + Ammonia. L-Arginine + 2 H2O <=> L-Ornithine + CO2 + 2 Ammonia (R13308, EC 3.5.3.27). Catalysed by arginine dihydrolase: Psta_3749.

Reaction sequence 7
1) 3-Methyl-2-oxobutanoic acid + Acetyl-CoA <=> alpha-Isopropylmalate. alpha-Isopropylmalate + CoA <=> Acetyl-CoA + 3-Methyl-2-oxobutanoic acid + H2O (R01213, EC 2.3.3.13). Catalysed by 2-isopropylmalate synthase: Psta_3255, Psta_4375.
2) alpha-Isopropylmalate <=> (2R,3S)-3-Isopropylmalate. alpha-Isopropylmalate <=> 2-Isopropylmaleate + H2O (R03968, EC 4.2.1.33). Catalysed by 3-isopropylmalate/(R)-2-methylmalate dehydratase large subunit: Psta_3946; 3-isopropylmalate/(R)-2-methylmalate dehydratase small subunit: Psta_3945. Then: (2R,3S)-3-Isopropylmalate <=> 2-Isopropylmaleate + H2O (R04001, EC 4.2.1.33). Catalysed by 3-isopropylmalate/(R)-2-methylmalate dehydratase large subunit: Psta_3946; 3-isopropylmalate/(R)-2-methylmalate dehydratase small subunit: Psta_3945.
3) (2R,3S)-3-Isopropylmalate => 4-Methyl-2-oxopentanoate. (2R,3S)-3-Isopropylmalate + NAD+ <=> (2S)-2-Isopropyl-3-oxosuccinate + NADH + H+ (R04426, EC 1.1.1.85). Catalysed by 3-isopropylmalate dehydrogenase: Psta_2334. Then: 4-Methyl-2-oxopentanoate + CO2 <=> (2S)-2-Isopropyl-3-oxosuccinate (R01652). Non-enzymatic.

Reaction sequence 8
1) L-Serine <=> O-Acetyl-L-serine. L-Serine + Acetyl-CoA <=> O-Acetyl-L-serine + CoA (R00586, EC 2.3.1.30). Catalysed by serine O-acetyltransferase: Psta_4420.
2) O-Acetyl-L-serine + Hydrogen sulfide <=> L-Cysteine. O-Acetyl-L-serine + Hydrogen sulfide <=> L-Cysteine + Acetate (R00897, EC 2.5.1.47). Catalysed by cysteine synthase: Psta_1771.

Reaction sequence 9 (genes listed for only part of it)
1) GTP <=> 2,5-Diamino-6-(5-phospho-D-ribosylamino)pyrimidin-4(3H)-one. GTP + 4 H2O <=> Formate + 2,5-Diamino-6-(5-phospho-D-ribosylamino)pyrimidin-4(3H)-one + 2 Orthophosphate (R00425, EC 3.5.4.25). Catalysed by 3,4-dihydroxy 2-butanone 4-phosphate synthase / GTP cyclohydrolase II: Psta_2110.
2) 2,5-Diamino-6-(5-phospho-D-ribosylamino)pyrimidin-4(3H)-one <=> 5-Amino-6-(5'-phosphoribosylamino)uracil. 2,5-Diamino-6-(5-phospho-D-ribosylamino)pyrimidin-4(3H)-one + H2O <=> 5-Amino-6-(5'-phosphoribosylamino)uracil + Ammonia (R03459, EC 3.5.4.26). Catalysed by diaminohydroxyphosphoribosylaminopyrimidine deaminase / 5-amino-6-(5-phosphoribosylamino)uracil reductase: Psta_1878.
3) 5-Amino-6-(5'-phosphoribosylamino)uracil <=> 5-Amino-6-(5'-phospho-D-ribitylamino)uracil. 5-Amino-6-(5'-phospho-D-ribitylamino)uracil + NADP+ <=> 5-Amino-6-(5'-phosphoribosylamino)uracil + NADPH + H+ (R03458, EC 1.1.1.193). Catalysed by diaminohydroxyphosphoribosylaminopyrimidine deaminase / 5-amino-6-(5-phosphoribosylamino)uracil reductase: Psta_1878.
4) 5-Amino-6-(5'-phospho-D-ribitylamino)uracil <=> 5-Amino-6-(1-D-ribitylamino)uracil. Reaction R07280. No gene is listed for this step.
5) New starting compound: D-Ribulose 5-phosphate <=> L-3,4-Dihydroxybutan-2-one 4-phosphate. D-Ribulose 5-phosphate <=> L-3,4-Dihydroxybutan-2-one 4-phosphate + Formate (R07281, EC 4.1.99.12). Catalysed by 3,4-dihydroxy 2-butanone 4-phosphate synthase / GTP cyclohydrolase II: Psta_2110.
6) 5-Amino-6-(1-D-ribitylamino)uracil + L-3,4-Dihydroxybutan-2-one 4-phosphate <=> 6,7-Dimethyl-8-(D-ribityl)lumazine. 5-Amino-6-(1-D-ribitylamino)uracil + L-3,4-Dihydroxybutan-2-one 4-phosphate <=> 6,7-Dimethyl-8-(D-ribityl)lumazine + 2 H2O + Orthophosphate (R04457, EC 2.5.1.78). Catalysed by 6,7-dimethyl-8-ribityllumazine synthase: Psta_4563.
7) 6,7-Dimethyl-8-(D-ribityl)lumazine <=> Riboflavin. 2 6,7-Dimethyl-8-(D-ribityl)lumazine <=> Riboflavin + 5-Amino-6-(1-D-ribitylamino)uracil (R00066, EC 2.5.1.9). Catalysed by riboflavin synthase: Psta_2597.
8) Riboflavin <=> FMN. ATP + Riboflavin <=> ADP + FMN (R00549, EC 2.7.1.26). Catalysed by riboflavin kinase / FMN adenylyltransferase: Psta_3846.
9) FMN <=> FAD. ATP + FMN <=> Diphosphate + FAD (R00161, EC 2.7.7.2). Catalysed by riboflavin kinase / FMN adenylyltransferase: Psta_3846.

Reaction sequence 10 (genes listed for only part of it)
1) D-Glyceraldehyde 3-phosphate + Pyruvate <=> 1-Deoxy-D-xylulose 5-phosphate. Pyruvate + D-Glyceraldehyde 3-phosphate <=> 1-Deoxy-D-xylulose 5-phosphate + CO2 (R05636, EC 2.2.1.7). Catalysed by 1-deoxy-D-xylulose-5-phosphate synthase: Psta_3970.
2) 1-Deoxy-D-xylulose 5-phosphate <=> 2-C-Methyl-D-erythritol 4-phosphate. 2-C-Methyl-D-erythritol 4-phosphate + NADP+ <=> 1-Deoxy-D-xylulose 5-phosphate + NADPH + H+ (R05688, EC 1.1.1.267). Catalysed by 1-deoxy-D-xylulose-5-phosphate reductoisomerase: Psta_3564.
3) 2-C-Methyl-D-erythritol 4-phosphate <=> 4-(Cytidine 5'-diphospho)-2-C-methyl-D-erythritol. 2-C-Methyl-D-erythritol 4-phosphate + CTP <=> 4-(Cytidine 5'-diphospho)-2-C-methyl-D-erythritol + Diphosphate (R05633, EC 2.7.7.60). Catalysed by 2-C-methyl-D-erythritol 4-phosphate cytidylyltransferase: Psta_2581.
4) 4-(Cytidine 5'-diphospho)-2-C-methyl-D-erythritol <=> 2-Phospho-4-(cytidine 5'-diphospho)-2-C-methyl-D-erythritol. 4-(Cytidine 5'-diphospho)-2-C-methyl-D-erythritol + ATP <=> 2-Phospho-4-(cytidine 5'-diphospho)-2-C-methyl-D-erythritol + ADP (R05634, EC 2.7.1.148). Catalysed by 4-diphosphocytidyl-2-C-methyl-D-erythritol kinase: Psta_0133.
5) 2-Phospho-4-(cytidine 5'-diphospho)-2-C-methyl-D-erythritol <=> 2-C-Methyl-D-erythritol 2,4-cyclodiphosphate. 2-Phospho-4-(cytidine 5'-diphospho)-2-C-methyl-D-erythritol <=> 2-C-Methyl-D-erythritol 2,4-cyclodiphosphate + CMP (R05637, EC 4.6.1.12). Catalysed by 2-C-methyl-D-erythritol 2,4-cyclodiphosphate synthase: Psta_3590.
6) 2-C-Methyl-D-erythritol 2,4-cyclodiphosphate <=> 1-Hydroxy-2-methyl-2-butenyl 4-diphosphate. 2-C-Methyl-D-erythritol 2,4-cyclodiphosphate + 2 Reduced ferredoxin <=> 1-Hydroxy-2-methyl-2-butenyl 4-diphosphate + H2O + 2 Oxidized ferredoxin (R08689, EC 1.17.7.1). Catalysed by (E)-4-hydroxy-3-methylbut-2-enyl-diphosphate synthase: Psta_2108. Alternatively: 1-Hydroxy-2-methyl-2-butenyl 4-diphosphate + H2O + Oxidized flavodoxin <=> 2-C-Methyl-D-erythritol 2,4-cyclodiphosphate + Reduced flavodoxin (R10859, EC 1.17.7.3). Catalysed by (E)-4-hydroxy-3-methylbut-2-enyl-diphosphate synthase: Psta_2108.
7) 1-Hydroxy-2-methyl-2-butenyl 4-diphosphate <=> Isopentenyl diphosphate. 1-Hydroxy-2-methyl-2-butenyl 4-diphosphate + 2 Reduced ferredoxin + 2 H+ <=> Isopentenyl diphosphate + 2 Oxidized ferredoxin + H2O (R05884, EC 1.17.7.4). Catalysed by 4-hydroxy-3-methylbut-2-en-1-yl diphosphate reductase: Psta_0598.
8) Isopentenyl diphosphate <=> Dimethylallyl diphosphate. Reaction R01123. No gene is listed for this step.

Reaction sequence 11
1) Phosphoenolpyruvate + D-Erythrose 4-phosphate <=> 2-Dehydro-3-deoxy-D-arabino-heptonate 7-phosphate. Phosphoenolpyruvate + D-Erythrose 4-phosphate + H2O <=> 2-Dehydro-3-deoxy-D-arabino-heptonate 7-phosphate + Orthophosphate (R01826, EC 2.5.1.54). Catalysed by 3-deoxy-7-phosphoheptulonate synthase: Psta_3129, Psta_4054.
2) 2-Dehydro-3-deoxy-D-arabino-heptonate 7-phosphate <=> 3-Dehydroquinate. 2-Dehydro-3-deoxy-D-arabino-heptonate 7-phosphate <=> 3-Dehydroquinate + Orthophosphate (R03083, EC 4.2.3.4). Catalysed by 3-dehydroquinate synthase: Psta_1067.
3) 3-Dehydroquinate <=> 3-Dehydroshikimate. 3-Dehydroquinate <=> 3-Dehydroshikimate + H2O (R03084, EC 4.2.1.10). Catalysed by 3-dehydroquinate dehydratase / shikimate dehydrogenase: Psta_4018.
4) 3-Dehydroshikimate <=> Shikimate. Shikimate + NADP+ <=> 3-Dehydroshikimate + NADPH + H+ (R02413, EC 1.1.1.25). Catalysed by 3-dehydroquinate dehydratase / shikimate dehydrogenase: Psta_4018.
5) Shikimate <=> Shikimate 3-phosphate. ATP + Shikimate <=> ADP + Shikimate 3-phosphate (R02412, EC 2.7.1.71). Catalysed by shikimate kinase: Psta_4017.
6) Shikimate 3-phosphate <=> 5-O-(1-Carboxyvinyl)-3-phosphoshikimate. Phosphoenolpyruvate + Shikimate 3-phosphate <=> Orthophosphate + 5-O-(1-Carboxyvinyl)-3-phosphoshikimate (R03460, EC 2.5.1.19). Catalysed by 3-phosphoshikimate 1-carboxyvinyltransferase: Psta_2422.
7) 5-O-(1-Carboxyvinyl)-3-phosphoshikimate <=> Chorismate. 5-O-(1-Carboxyvinyl)-3-phosphoshikimate <=> Chorismate + Orthophosphate (R01714, EC 4.2.3.5). Catalysed by chorismate synthase: Psta_4767.

Reaction sequence 12 (genes listed for only part of it)
1) L-Aspartate <=> 4-Phospho-L-aspartate. Reaction R00480 (Psta_4303), as in step 1 of reaction sequence 4.
2) 4-Phospho-L-aspartate <=> L-Aspartate 4-semialdehyde. Reaction R02291 (Psta_4218), as in step 2 of reaction sequence 4.
3) L-Aspartate 4-semialdehyde <=> L-Homoserine. L-Homoserine + NAD+ <=> L-Aspartate 4-semialdehyde + NADH + H+ (R01773, EC 1.1.1.3). Catalysed by homoserine dehydrogenase: Psta_4305. Alternatively: L-Homoserine + NADP+ <=> L-Aspartate 4-semialdehyde + NADPH + H+ (R01775, EC 1.1.1.3). Catalysed by homoserine dehydrogenase: Psta_4305.
4) L-Homoserine <=> O-Phospho-L-homoserine. Reaction R01771. No gene is listed for this step.
5) O-Phospho-L-homoserine <=> L-Threonine. O-Phospho-L-homoserine + H2O <=> L-Threonine + Orthophosphate (R01466, EC 4.2.3.1). Catalysed by threonine synthase: Psta_0617, Psta_2687.

Reaction sequence 13 (genes listed for only part of it)
1) Acetyl-CoA + Oxaloacetate <=> Citrate. Citrate + CoA <=> Acetyl-CoA + H2O + Oxaloacetate (R00351, EC 2.3.3.1, 2.3.3.5). Catalysed by citrate synthase: Psta_1931; 2-methylcitrate synthase: Psta_3158.
2) Citrate <=> cis-Aconitate. Citrate <=> cis-Aconitate + H2O (R01325, EC 4.2.1.3). Catalysed by aconitate hydratase: Psta_2259.
3) cis-Aconitate <=> Isocitrate. Isocitrate <=> cis-Aconitate + H2O (R01900, EC 4.2.1.3). Catalysed by aconitate hydratase: Psta_2259.
4) Isocitrate <=> Glyoxylate. Reaction R00479. No gene is listed for this step.
5) Acetyl-CoA + Glyoxylate => (S)-Malate. Reaction R00472 or R00473 then R10612. No gene is listed for this step.
6) (S)-Malate <=> Oxaloacetate. (S)-Malate + NAD+ <=> Oxaloacetate + NADH + H+ (R00342, EC 1.1.1.37). Catalysed by malate dehydrogenase: Psta_4330.

Reaction sequence 14 (genes listed for only part of it)
1) L-Valine <=> 3-Methyl-2-oxobutanoic acid. Reaction R01214 (Psta_0643), as in step 5 of reaction sequence 1.
2) 3-Methyl-2-oxobutanoic acid <=> 2-Dehydropantoate. 5,10-Methylenetetrahydrofolate + 3-Methyl-2-oxobutanoic acid + H2O <=> Tetrahydrofolate + 2-Dehydropantoate (R01226, EC 2.1.2.11). Catalysed by 3-methyl-2-oxobutanoate hydroxymethyltransferase: Psta_1348.
3) 2-Dehydropantoate <=> (R)-Pantoate. Reaction R02472. No gene is listed for this step.
4) New starting compound: L-Aspartate <=> beta-Alanine. L-Aspartate <=> beta-Alanine + CO2 (R00489, EC 4.1.1.11). Catalysed by aspartate 1-decarboxylase: Psta_0771.
5) (R)-Pantoate + beta-Alanine <=> Pantothenate. ATP + (R)-Pantoate + beta-Alanine <=> AMP + Diphosphate + Pantothenate (R02473, EC 6.3.2.1). Catalysed by pantoate--beta-alanine ligase: Psta_2024.

Reaction sequence 15 (genes listed for only part of it)
1) D-Glucose 1-phosphate <=> ADP-glucose. ATP + D-Glucose 1-phosphate <=> Diphosphate + ADP-glucose (R00948, EC 2.7.7.27). Catalysed by glucose-1-phosphate adenylyltransferase: Psta_1423, Psta_3907.
2) ADP-glucose <=> Amylose. ADP-glucose + Amylose <=> ADP + Amylose (R02421, EC 2.4.1.21). Catalysed by starch synthase: Psta_3210.
3) Amylose <=> Starch (R02110, EC 2.4.1.18). Catalysed by 1,4-alpha-glucan branching enzyme: Psta_1206, Psta_2832.
4) Starch <=> Maltodextrin. Starch + n H2O <=> (n+1) Maltodextrin (R11261, EC 3.2.1.68). Catalysed by isoamylase: Psta_2181, Psta_4637.
5) Maltodextrin <=> 1-alpha-D-[(1->4)-alpha-D-Glucosyl](n-1)-alpha-D-glucopyranoside. Reaction R01824. No gene is listed for this step.
6) 1-alpha-D-[(1->4)-alpha-D-Glucosyl](n-1)-alpha-D-glucopyranoside <=> alpha,alpha-Trehalose. Reaction R11256. No gene is listed for this step.

Reaction sequence 16
1) Chorismate <=> Prephenate (R01715, EC 5.4.99.5). Catalysed by chorismate mutase: Psta_2218; chorismate mutase / prephenate dehydratase: Psta_0841.
2) Prephenate <=> Phenylpyruvate. Prephenate <=> Phenylpyruvate + H2O + CO2 (R01373, EC 4.2.1.51). Catalysed by chorismate mutase / prephenate dehydratase: Psta_0841.
3) Phenylpyruvate <=> L-Phenylalanine. L-Phenylalanine + 2-Oxoglutarate <=> Phenylpyruvate + L-Glutamate (R00694, EC 2.6.1.1, 2.6.1.9). Catalysed by aspartate aminotransferase: Psta_4235; aspartate aminotransferase: Psta_3019; histidinol-phosphate aminotransferase: Psta_4386.

Reaction sequence 17
1) Dimethylallyl diphosphate + Isopentenyl diphosphate <=> Geranyl diphosphate. Dimethylallyl diphosphate + Isopentenyl diphosphate <=> Diphosphate + Geranyl diphosphate (R01658, EC 2.5.1.1). Catalysed by geranylgeranyl diphosphate synthase, type II: Psta_3971.
2) Geranyl diphosphate + Isopentenyl diphosphate <=> trans,trans-Farnesyl diphosphate. Geranyl diphosphate + Isopentenyl diphosphate <=> Diphosphate + trans,trans-Farnesyl diphosphate (R02003, EC 2.5.1.10). Catalysed by geranylgeranyl diphosphate synthase, type II: Psta_3971.
3) trans,trans-Farnesyl diphosphate + Isopentenyl diphosphate <=> Geranylgeranyl diphosphate. trans,trans-Farnesyl diphosphate + Isopentenyl diphosphate <=> Diphosphate + Geranylgeranyl diphosphate (R02061, EC 2.5.1.29). Catalysed by geranylgeranyl diphosphate synthase, type II: Psta_3971.

Further reactions
- 3-Oxo-OPC8-CoA <=> OPC6-CoA. OPC6-CoA + Acetyl-CoA <=> CoA + 3-Oxo-OPC8-CoA (R07891, EC 2.3.1.16). Catalysed by acetyl-CoA acyltransferase: Psta_1893.
- 3-Oxo-OPC6-CoA <=> OPC4-CoA. OPC4-CoA + Acetyl-CoA <=> CoA + 3-Oxo-OPC6-CoA (R07895, EC 2.3.1.16). Catalysed by acetyl-CoA acyltransferase: Psta_1893.
- 3-Oxo-OPC4-CoA <=> (+)-7-Isojasmonic acid CoA. (+)-7-Isojasmonic acid CoA + Acetyl-CoA <=> CoA + 3-Oxo-OPC4-CoA (R07899, EC 2.3.1.16). Catalysed by acetyl-CoA acyltransferase: Psta_1893.
- Geranylgeranyl diphosphate <=> Prephytoene diphosphate. 2 Geranylgeranyl diphosphate <=> Diphosphate + Prephytoene diphosphate (R02065, EC 2.5.1.32). Catalysed by 15-cis-phytoene synthase: Psta_0880.
- Prephytoene diphosphate <=> 15-cis-Phytoene. Prephytoene diphosphate <=> Diphosphate + 15-cis-Phytoene (R04218, EC 2.5.1.32). Catalysed by 15-cis-phytoene synthase: Psta_0880.
- Acetyl-CoA <=> Acetoacetyl-CoA. 2 Acetyl-CoA <=> CoA + Acetoacetyl-CoA (R00238, EC 2.3.1.16, 2.3.1.9). Catalysed by acetyl-CoA C-acetyltransferase: Psta_2448; acetyl-CoA acyltransferase: Psta_1893.
- trans-Anhydromevalonate 5-phosphate <=> Isopentenyl phosphate. trans-Anhydromevalonate 5-phosphate <=> Isopentenyl phosphate + CO2 (R12895, EC 4.1.1.126). Catalysed by flavin prenyltransferase: Psta_1788.
- 2-Phosphoglycolate <=> Glycolate. 2-Phosphoglycolate + H2O <=> Glycolate + Orthophosphate (R01334, EC 3.1.3.18). Catalysed by phosphoglycolate phosphatase: Psta_1056.
- Glycolate + Oxygen <=> Glyoxylate + Hydrogen peroxide (R00475, EC 1.1.3.15). Catalysed by glycolate dehydrogenase FAD-linked subunit: Psta_2649; glycolate dehydrogenase FAD-binding subunit: Psta_2648; glycolate dehydrogenase iron-sulfur subunit: Psta_2647.
- Glyoxylate + L-Glutamate <=> 2-Oxoglutarate + Glycine. Glycine + 2-Oxoglutarate <=> Glyoxylate + L-Glutamate (R00372, EC 2.6.1.44). Catalysed by alanine-glyoxylate transaminase / serine-glyoxylate transaminase / serine-pyruvate transaminase: Psta_2949.
- Glycine <=> L-Serine. 5,10-Methylenetetrahydrofolate + Glycine + H2O <=> Tetrahydrofolate + L-Serine (R00945, EC 2.1.2.1). Catalysed by glycine hydroxymethyltransferase: Psta_0093.
- L-Serine + Glyoxylate <=> Hydroxypyruvate + Glycine (R00588, EC 2.6.1.45). Catalysed by alanine-glyoxylate transaminase / serine-glyoxylate transaminase / serine-pyruvate transaminase: Psta_2949.
- Glycine <=> Ammonia. Glycine + Tetrahydrofolate + NAD+ <=> 5,10-Methylenetetrahydrofolate + Ammonia + CO2 + NADH + H+ (R01221, EC 1.4.1.27). Catalysed by glycine cleavage system P protein (glycine dehydrogenase) subunit 1: Psta_4671; glycine cleavage system P protein (glycine dehydrogenase) subunit 2: Psta_4670; dihydrolipoyl dehydrogenase: Psta_3895; glycine cleavage system T protein (aminomethyltransferase): Psta_4673; glycine cleavage system H protein: Psta_4504, Psta_4672.
- Demethylmenaquinol <=> Menaquinol. Demethylmenaquinol + S-Adenosyl-L-methionine <=> Menaquinol + S-Adenosyl-L-homocysteine (R09736, EC 2.1.1.163). Catalysed by demethylmenaquinone methyltransferase / 2-methoxy-6-polyprenyl-1,4-benzoquinol methylase: Psta_1787.
- 4-Hydroxybenzoate + all-trans-Polyprenyl diphosphate <=> 4-Hydroxy-3-polyprenylbenzoate. all-trans-Polyprenyl diphosphate + 4-Hydroxybenzoate <=> 4-Hydroxy-3-polyprenylbenzoate + Diphosphate (R05000, EC 2.5.1.39). Catalysed by 4-hydroxybenzoate polyprenyltransferase: Psta_1373.
- 4-Hydroxy-3-polyprenylbenzoate <=> 2-Polyprenylphenol. 2-Polyprenylphenol + CO2 <=> 4-Hydroxy-3-polyprenylbenzoate (R04985, EC 4.1.1.98). Catalysed by 4-hydroxy-3-polyprenylbenzoate decarboxylase: Psta_1050; flavin prenyltransferase: Psta_1788.
- 2-Methoxy-6-all-trans-polyprenyl-1,4-benzoquinol <=> 5-Methoxy-2-methyl-3-(all-trans-polyprenyl)benzene-1,4-diol. S-Adenosyl-L-methionine + 2-Methoxy-6-all-trans-polyprenyl-1,4-benzoquinol <=> S-Adenosyl-L-homocysteine + 5-Methoxy-2-methyl-3-(all-trans-polyprenyl)benzene-1,4-diol (R09737, EC 2.1.1.201). Catalysed by demethylmenaquinone methyltransferase / 2-methoxy-6-polyprenyl-1,4-benzoquinol methylase: Psta_1787.
- D-Fructose 6-phosphate <=> D-Mannose 6-phosphate. D-Mannose 6-phosphate <=> D-Fructose 6-phosphate (R00772, EC 5.3.1.8). Catalysed by mannose-6-phosphate isomerase: Psta_4651.
- D-Mannose 6-phosphate <=> D-Mannose 1-phosphate (R01818, EC 5.4.2.8). Catalysed by phosphomannomutase: Psta_0105, Psta_1759.
- D-Mannose 1-phosphate <=> GDP-mannose. GTP + D-Mannose 1-phosphate <=> Diphosphate + GDP-mannose (R00885, EC 2.7.7.13). Catalysed by mannose-1-phosphate guanylyltransferase: Psta_3922.
- Isopenicillin N <=> Penicillin N (R04147, EC 5.1.1.17). Catalysed by isopenicillin-N epimerase: Psta_2194.
- Uroporphyrinogen III <=> Precorrin 2. 2 S-Adenosyl-L-methionine + Uroporphyrinogen III <=> 2 S-Adenosyl-L-homocysteine + Precorrin 2 (R03194, EC 2.1.1.107). Catalysed by uroporphyrinogen III methyltransferase / synthase: Psta_4644.
- Anthraniloyl-CoA <=> 2-Methylquinolin-4-ol. Anthraniloyl-CoA + 2 Malonyl-CoA <=> 2-Methylquinolin-4-ol + 3 CO2 + 3 CoA (R12049, EC 2.3.1.-). Catalysed by acyl carrier protein: Psta_0245, Psta_0372, Psta_1588, Psta_4244.
- Indoleglycerol phosphate <=> Indole. Indoleglycerol phosphate <=> Indole + D-Glyceraldehyde 3-phosphate (R02340, EC 4.2.1.20). Catalysed by tryptophan synthase alpha chain: Psta_3809; tryptophan synthase beta chain: Psta_3810.
- L-Methionine <=> S-Adenosyl-L-methionine. Orthophosphate + Diphosphate + S-Adenosyl-L-methionine <=> ATP + L-Methionine + H2O (R00177, EC 2.5.1.6). Catalysed by S-adenosylmethionine synthetase: Psta_1334.
- Fe-coproporphyrin III <=> Heme. Fe-coproporphyrin III + 2 Hydrogen peroxide <=> Heme + 2 CO2 + 4 H2O (R11522, EC 1.3.98.5). Catalysed by hydrogen peroxide-dependent heme synthase: Psta_0500.
- L-Arogenate <=> L-Phenylalanine. L-Arogenate <=> L-Phenylalanine + H2O + CO2 (R00691, EC 4.2.1.51). Catalysed by chorismate mutase / prephenate dehydratase: Psta_0841.
- trans,trans-Farnesyl diphosphate <=> di-trans,poly-cis-Undecaprenyl diphosphate. trans,trans-Farnesyl diphosphate + 8 Isopentenyl diphosphate <=> di-trans,poly-cis-Undecaprenyl diphosphate + 8 Diphosphate (R06447, EC 2.5.1.31). Catalysed by undecaprenyl diphosphate synthase: Psta_0098.
- trans,trans-Farnesyl diphosphate <=> all-trans-Octaprenyl diphosphate. trans,trans-Farnesyl diphosphate + 5 Isopentenyl diphosphate <=> all-trans-Octaprenyl diphosphate + 5 Diphosphate (R09248, EC 2.5.1.90). Catalysed by octaprenyl-diphosphate synthase: Psta_3133.

Name of this pathway: Biosynthesis of secondary metabolites - Pirellula staleyi
KEGG pathway psl01110
Class: Pathway map
